One subsystem of Lactobacillus rhamnosus Lc 705 (Tjmoutinho/Lactobacillus), a genome-scale metabolic model of Lacticaseibacillus rhamnosus Lc 705: 3 reactions and 5 genes.
The model file names no subsystems; reactions are grouped by the subsystem or pathway that their identifiers have in BiGG, VMH, KEGG or MetaCyc, so a group may be only a fragment of its pathway.

1. glycerol:NAD+ 2-oxidoreductase, EC 1.1.1.6
   NAD + Glycerol <=> NADH + H+ + Glycerone  (cytosol)
   Genes: 568704_._3_._peg_._2692 or 568704_._3_._peg_._2692

2. ATP:glycerol 3-phosphotransferase, EC 2.7.1.30
   ATP + Glycerol <=> ADP + H+ + Glycerol-3-phosphate  (cytosol)
   Genes: 568704_._3_._peg_._2453 or 568704_._3_._peg_._581

3. Glycerol:NAD+ oxidoreductase, EC 1.1.1.-, 1.1.1.1, 1.1.1.21
   NAD + Glycerol <=> NADH + H+ + D-Glyceraldehyde  (cytosol)
   Genes: 568704_._3_._peg_._2474 or 568704_._3_._peg_._699

Genes: 568704_._3_._peg_._2692, 568704_._3_._peg_._2453, 568704_._3_._peg_._581, 568704_._3_._peg_._2474, 568704_._3_._peg_._699

Subsystem: Glycerolipid metabolism